One subsystem of iTSA525 (Wheaties91/ctherm_tsacch_coculture), a genome-scale metabolic model of an organism or community that the file does not name: 3 reactions and 3 genes.

1. 1,4-alpha-glucanbranchingenzyme
   (1,4-alpha-D-Glucosyl)n → H2O + Glycogen  (cytoplasm)
   Genes: alpha_amylase_catalytic_region

2. glycogenphosphorylase
   Phosphate + Glycogen → D-Glucose 1-phosphate  (cytoplasm)
   Genes: alpha__glucan_phosphorylase

3. glycogensynthase (ADPGlc), EC 2.4.1.21
   ADP glucose → H+ + ADP + Glycogen  (cytoplasm)
   Genes: glycogen_synthase

Subsystem: Glycogen Metabolism